A KEGG organism pathway
Organism: Naasia aerilata (Prokaryotes > Bacteria > Actinomycetota > Naasia)
The steps and any description are KEGG's general ones. This genome's genes are matched to them by orthology.
Only part of this genome's gene assignments is listed here.

[Reaction sequence 1 (genes listed for only part of it)]
(1) D-Fructose 6-phosphate => D-Glucosamine 6-phosphate. Reaction R00768.
(2) D-Glucosamine 6-phosphate => alpha-D-Glucosamine 1-phosphate. alpha-D-Glucosamine 1-phosphate <=> D-Glucosamine 6-phosphate (R02060, EC 5.4.2.10). Catalysed by phosphoglucosamine mutase: glmM (GCM126_09040).
(3) alpha-D-Glucosamine 1-phosphate => N-Acetyl-alpha-D-glucosamine 1-phosphate. Acetyl-CoA + alpha-D-Glucosamine 1-phosphate <=> CoA + N-Acetyl-alpha-D-glucosamine 1-phosphate (R05332, EC 2.3.1.157). Catalysed by bifunctional UDP-N-acetylglucosamine pyrophosphorylase / glucosamine-1-phosphate N-acetyltransferase: glmU (GCM126_06210).
(4) N-Acetyl-alpha-D-glucosamine 1-phosphate => UDP-N-acetyl-alpha-D-glucosamine. UTP + N-Acetyl-alpha-D-glucosamine 1-phosphate <=> Diphosphate + UDP-N-acetyl-alpha-D-glucosamine (R00416, EC 2.7.7.23). Catalysed by bifunctional UDP-N-acetylglucosamine pyrophosphorylase / glucosamine-1-phosphate N-acetyltransferase: glmU.

[Reaction sequence 2 (genes listed for only part of it)]
(1) alpha-D-Glucose => alpha-D-Glucose 6-phosphate. ATP + alpha-D-Glucose <=> ADP + alpha-D-Glucose 6-phosphate (R01786, EC 2.7.1.2). Catalysed by glucokinase: GCM126_08440, GCM126_14750.
(2) alpha-D-Glucose 6-phosphate => D-Glucose 1-phosphate. Reaction R00959.
(3) D-Glucose 1-phosphate => UDP-glucose. UTP + D-Glucose 1-phosphate <=> Diphosphate + UDP-glucose (R00289, EC 2.7.7.9). Catalysed by UTP--glucose-1-phosphate uridylyltransferase: GCM126_06880.

[Reaction sequence 3 (genes listed for only part of it)]
(1) D-Fructose 6-phosphate <=> D-Mannose 6-phosphate. D-Mannose 6-phosphate <=> D-Fructose 6-phosphate (R00772, EC 5.3.1.8). Catalysed by mannose-6-phosphate isomerase: GCM126_14780, GCM126_18790, GCM126_18800.
(2) D-Mannose 6-phosphate => D-Mannose 1-phosphate. Reaction R01818.
(3) D-Mannose 1-phosphate => GDP-mannose. GTP + D-Mannose 1-phosphate <=> Diphosphate + GDP-mannose (R00885, EC 2.7.7.13). Catalysed by mannose-1-phosphate guanylyltransferase: GCM126_17520.

[Reaction sequence 4 (genes listed for only part of it)]
(1) Sedoheptulose 7-phosphate <=> D-glycero-beta-D-manno-Heptose 7-phosphate (R05645, EC 5.3.1.28). Catalysed by D-sedoheptulose 7-phosphate isomerase: gmhA (GCM126_19930).
(2) D-glycero-beta-D-manno-Heptose 7-phosphate => D-glycero-beta-D-manno-Heptose 1,7-bisphosphate. ATP + D-glycero-beta-D-manno-Heptose 7-phosphate <=> ADP + D-glycero-beta-D-manno-Heptose 1,7-bisphosphate (R05646, EC 2.7.1.167). Catalysed by D-beta-D-heptose 7-phosphate kinase / D-beta-D-heptose 1-phosphate adenosyltransferase: hldE (GCM126_02200).
(3) D-glycero-beta-D-manno-Heptose 1,7-bisphosphate => D-glycero-beta-D-manno-Heptose 1-phosphate. Reaction R05647.
(4) D-glycero-beta-D-manno-Heptose 1-phosphate => ADP-D-glycero-beta-D-manno-heptose. ATP + D-glycero-beta-D-manno-Heptose 1-phosphate <=> Diphosphate + ADP-D-glycero-beta-D-manno-heptose (R05644, EC 2.7.7.70). Catalysed by D-beta-D-heptose 7-phosphate kinase / D-beta-D-heptose 1-phosphate adenosyltransferase: hldE.
(5) ADP-D-glycero-beta-D-manno-heptose => ADP-L-glycero-beta-D-manno-heptose. Reaction R05176.

[Further reactions]
* Sedoheptulose 7-phosphate <=> D-glycero-alpha-D-manno-Heptose 7-phosphate (R09769, EC 5.3.1.28). Catalysed by D-sedoheptulose 7-phosphate isomerase: gmhA.
* dTDP-3-amino-3,6-dideoxy-D-glucose => dTDP-D-mycaminose. dTDP-3-amino-3,6-dideoxy-D-glucose + 2 S-Adenosyl-L-methionine <=> dTDP-D-mycaminose + 2 S-Adenosyl-L-homocysteine + 2 H+ (R06439, EC 2.1.1.235). Catalysed by dTDP-3-amino-3,6-dideoxy-alpha-D-glucopyranose N,N-dimethyltransferase: GCM126_00550.
* alpha-D-Galactose => alpha-D-Galactose 1-phosphate. ATP + alpha-D-Galactose <=> ADP + alpha-D-Galactose 1-phosphate (R01092, EC 2.7.1.6). Catalysed by galactokinase: galK (GCM126_08260).
* UDP-glucose <=> UDP-alpha-D-galactose (R00291, EC 5.1.3.2). Catalysed by UDP-glucose 4-epimerase: GCM126_18860.
* alpha-D-Glucose 6-phosphate <=> D-Fructose 6-phosphate (R13199, EC 5.3.1.9). Catalysed by glucose-6-phosphate isomerase: pgi (GCM126_29480).
* D-Fructose => D-Fructose 6-phosphate. ATP + D-Fructose <=> ADP + D-Fructose 6-phosphate (R00760, EC 2.7.1.4). Catalysed by fructokinase: GCM126_20650.

This pathway is Biosynthesis of nucleotide sugars - Naasia aerilata.
KEGG pathway naei01250
Class: Pathway map

[Modules complete in this genome]
* UDP-Glc biosynthesis, Glc => UDP-Glc (M00549)
* UDP-GlcNAc biosynthesis, prokaryotes, Fru-6P => UDP-GlcNAc (M00909)
* UDP-MurNAc biosynthesis, Fru-6P => UDP-MurNAc (M00995)
* UDP-Galf biosynthesis, UDP-Glc => UDP-Galf (M01004)
* GDP-Man biosynthesis, Fru-6P => GDP-Man (M01000)
